iSynCJ816 (hongzhonglu/AlphaGEM): Carotenoid biosynthesis
Organism: an organism or community that the file does not name
25 reactions and 16 genes.
The model file names no subsystems; reactions are grouped by the subsystem or pathway that their identifiers have in BiGG, VMH, KEGG or MetaCyc, so a group may be only a fragment of its pathway.

1. Geranylgeranyl-diphosphate geranylgeranyl-diphosphate geranylgeranyltransferase, EC 2.5.1.99, 2.5.1.32
   2 Geranylgeranyl diphosphate C20H33O7P2 → Diphosphate + Prephytoene diphosphate  (cytosol)
   Genes: SGL_RS08445

2. Prephytoene diphosphate geranylgeranyl-diphosphategeranylgeranyltransferase
   Prephytoene diphosphate → All-trans-Phytoene + Diphosphate  (cytosol)
   Genes: SGL_RS08445

3. Phytoene dehydrogenase(2)
   NADP+ + All-trans-Phytoene → H+ + NADPH + All-trans-Phytofluene  (cytosol)
   Genes: pds

4. Phytofluene dehydrogenase(2)
   NADP+ + All-trans-Phytofluene → H+ + NADPH + Zeta-Carotene  (cytosol)
   Genes: pds

5. Zeta-carotene desaturase
   H+ + NADPH + O2 + Zeta-Carotene → 2 H2O + NADP+ + Neurosporene  (cytosol)
   Genes: crtH and zds

6. Zeta-carotene desaturase(2)
   H+ + NADPH + Neurosporene + O2 → 2 H2O + Lycopene + NADP+  (cytosol)
   Genes: crtH and zds

7. Lycopene cyclase, EC 5.5.1.19
   Lycopene ⇌ Gamma-Carotene  (cytosol)
   Genes: SGL_RS12160

8. Gamma carotene bcyclase, EC 5.5.1.19
   Gamma-Carotene ⇌ Beta-Carotene  (cytosol)
   Genes: SGL_RS12160

9. Beta-carotene ketolase, EC 1.13.99, 1.14.99
   Beta-Carotene + O2 → Echinenone + H2O  (cytosol)
   Genes: SGL_RS15345

10. Gamma carotene bcyclase, EC 5.5.1.19
   Gamma-Carotene ⇌ Beta-Carotene  (cytosol)
   Genes: SYNPCC7942_RS10460

11. Beta-carotene hydroxylase
   Beta-Carotene + H+ + NADPH + O2 → Beta-Cryptoxanthin + H2O + NADP+  (cytosol)
   Genes: SYNPCC7942_RS12395

12. Beta-carotene hydroxylase
   Beta-Cryptoxanthin + H+ + NADPH + O2 → H2O + NADP+ + Zeaxanthin  (cytosol)
   Genes: SYNPCC7942_RS12395

13. Zeaxanthin hydroxylase (caloxanthin forming)
   H+ + NADPH + O2 + Zeaxanthin → Caloxanthin + H2O + NADP+  (cytosol)
   Genes: SYNPCC7942_RS03485

14. Caloxanthin hydroxylase (nostoxanthin forming)
   Caloxanthin + H+ + NADPH + O2 → H2O + NADP+ + Nostoxanthin  (cytosol)
   Genes: SYNPCC7942_RS03485

15. Lycopene cyclase, EC 5.5.1.19
   Lycopene ⇌ Gamma-Carotene  (cytosol)
   Genes: SYNPCC7942_RS10460

16. Phytofluene dehydrogenase
   NAD+ + All-trans-Phytofluene → H+ + NADH + Zeta-Carotene  (cytosol)
   Genes: pds

17. Phytoene dehydrogenase
   NAD+ + All-trans-Phytoene → H+ + NADH + All-trans-Phytofluene  (cytosol)
   Genes: pds

18. Prephytoene diphosphate geranylgeranyl-diphosphategeranylgeranyltransferase
   Prephytoene diphosphate → All-trans-Phytoene + Diphosphate  (cytosol)
   Genes: SYNPCC7942_RS10060

19. Phytoene dehydrogenase
   NADP+ + All-trans-Phytoene → H+ + NADPH + All-trans-Phytofluene  (cytosol)
   Genes: SYNPCC7942_RS10055

20. Phytofluene dehydrogenase
   All-trans-Phytofluene + NADP+ → H+ + NADPH + Zeta-Carotene  (cytosol)
   Genes: SYNPCC7942_RS10055

21. 15-cis-phytoene:plastoquinone oxidoreductase
   All-trans-Phytoene [cytosol] + 2 Plastoquinone [thylakoid membrane] → 9,15,9-tricis-zeta-Carotene [cytosol] + 2 Plastoquinol [thylakoid membrane]
   Genes: SYNPCC7942_RS10055

22. 9,15,9-tricis-zeta-carotene cis-trans-isomerase
   9,15,9-tricis-zeta-Carotene → 9,9-dicis-zeta-Carotene  (cytosol)
   Genes: SYNPCC7942_RS10035

23. 7,9,9-tricis-neurosporene:quinone oxidoreductase
   9,9-dicis-zeta-Carotene [cytosol] + 2 Plastoquinone [thylakoid membrane] → 2 Plastoquinol [thylakoid membrane] + 7,9,7,9-tetracis-Lycopene [cytosol]
   Genes: SYNPCC7942_RS07730

24. 7,9,7,9-tetracis-lycopene cis-trans-isomerase
   7,9,7,9-tetracis-Lycopene → Lycopene  (cytosol)
   Genes: SYNPCC7942_RS06385 or SYNPCC7942_RS08770 or SYNPCC7942_RS04985

25. Geranylgeranyl-diphosphate geranylgeranyl-diphosphate geranylgeranyltransferase, EC 2.5.1.99, 2.5.1.32
   2 Geranylgeranyl diphosphate C20H33O7P2 → Diphosphate + Prephytoene diphosphate  (cytosol)
   Genes: SYNPCC7942_RS10060